Limonene and pinene degradation in Fusobacterium hwasookii ChDC F300
Subsystem of 1307444.5 (emmamglass/Bacterial_Pathogens_GENRE_Database), a genome-scale metabolic model of Fusobacterium hwasookii ChDC F300. It holds 6 reactions and 3 genes.
The model file names no subsystems; reactions are grouped by the subsystem or pathway that their identifiers have in BiGG, VMH, KEGG or MetaCyc, so a group may be only a fragment of its pathway.
Gene identifiers with a prefix, such as rli:RLO149_c005640, appear to be sequence matches in KEGG and can belong to other species.

1. limonene,NADPH:oxygen oxidoreductase (rxn16230_c), EC 1.14.13.107
   (+)-Limonene + NADPH + O2 + H+ -> Limonene oxide + H2O + NADP  (cytosol)
   Genes: rli:RLO149_c005640

2. (S)-limonene,NADH:oxygen oxidoreductase (rxn16222_c), EC 1.14.13.107
   Limonene + NADH + O2 + H+ -> (4S)-Limonene-1,2-epoxide + H2O + NAD  (cytosol)
   Genes: rli:RLO149_c005640

3. Limonene 1,2-Monooxygenase (rxn04264_c), EC 1.14.13.107
   NADH + O2 + H+ + (+)-Limonene -> H2O + NAD + Limonene oxide  (cytosol)
   Genes: rli:RLO149_c005640

4. (S)-limonene,NADPH:oxygen oxidoreductase (rxn16226_c), EC 1.14.13.107
   NADPH + O2 + H+ + Limonene -> H2O + NADP + (4S)-Limonene-1,2-epoxide  (cytosol)
   Genes: rli:RLO149_c005640

5. Perillyl-alcohol:NAD+ oxidoreductase (rxn02772_c), EC 1.1.1.144
   Perillyl alcohol + NAD <-> Perillaldehyde + NADH + H+  (cytosol)
   Genes: ag:AAC25032

6. Aldehyde:NAD+ oxidoreductase (rxn04234_c), EC 1.2.1.3
   H2O + NAD + Perillaldehyde <-> Perillic acid + NADH + 2 H+  (cytosol)
   Genes: fhw:RN87_05310